ubiquinol-8 biosynthesis (prokaryotic) in an organism or community that the file does not name
Subsystem of GCA_000828055.2 (dienerlab/2026_strain_course), a genome-scale metabolic model of an organism or community that the file does not name. It holds 15 reactions and 8 genes.

1. rxn03391, EC 2.1.1.201
   S-Adenosyl-L-methionine + 2-Hexaprenyl-6-methoxy-1,4-benzoquinone => H+ + S-Adenosyl-homocysteine + 2-Hexaprenyl-3-methyl-6-methoxy-1,4-benzoquinone  (cytosol)
   Genes: CP010523_2_4895

2. S-adenosyl-L-methionine:3-(all-trans-octaprenyl)benzene-1,2-diol 2-O-methyltransferase, EC 2.1.1.222
   S-Adenosyl-L-methionine + 2-Octaprenyl-6-hydroxyphenol <=> H+ + S-Adenosyl-homocysteine + 2-Octaprenyl-6-methoxyphenol  (cytosol)
   Genes: CP010523_2_1469

3. S-adenosyl-L-methionine:2-nonaprenyl-3-methyl-5-hydroxy-6-methoxy-1,4-benzoquinone 3-O-methyltransferase, EC 2.1.1.64
   S-Adenosyl-L-methionine + 3-Demethylubiquinone-9 <=> S-Adenosyl-homocysteine + Ubiquinone-9  (cytosol)
   Genes: CP010523_2_1469

4. 5-demethylubiquinone-8 methyltransferase, EC 2.1.1.64
   S-Adenosyl-L-methionine + 2-Octaprenyl-3-methyl-5-hydroxy-6-methoxy-1,4-benzoquinol <=> H+ + S-Adenosyl-homocysteine + Ubiquinol-8  (cytosol)
   Genes: CP010523_2_1469

5. 3-demethylubiquinone-9 3-o-methyltransferase, EC 2.1.1.64
   S-Adenosyl-L-methionine + 2-Octaprenyl-3-methyl-5-hydroxy-6-methoxy-1,4-benzoquinone <=> H+ + S-Adenosyl-homocysteine + Ubiquinone-8  (cytosol)
   Genes: CP010523_2_1469

6. S-adenosyl-L-methionine:3-polyprenylcatechol 1-O-methyltransferase, EC 2.1.1.222
   S-Adenosyl-L-methionine + 3-Polyprenylcatechol <=> H+ + S-Adenosyl-homocysteine + 2-Polyprenyl-6-methoxyphenol  (cytosol)
   Genes: CP010523_2_1469

7. R08781, EC 2.1.1.64
   S-Adenosyl-L-methionine + 2-Polyprenyl-3-methyl-5-hydroxy-6-methoxy-1,4-benzoquinone <=> H+ + S-Adenosyl-homocysteine + Q  (cytosol)
   Genes: CP010523_2_1469

8. rxn03397_c0, EC 2.1.1.201
   S-Adenosyl-L-methionine + 2-Octaprenyl-6-methoxy-1,4-benzoquinone => H+ + S-Adenosyl-homocysteine + 2-Octaprenyl-3-methyl-6-methoxy-1,4-benzoquinone  (cytosol)
   Genes: CP010523_2_4895

9. all-trans-octaprenyl-diphosphate:4-hydroxybenzoate 3-octaprenyltransferase, EC 2.5.1.39
   4-Hydroxybenzoate + Farnesylfarnesylgeraniol => PPi + H+ + 3-Octaprenyl-4-hydroxybenzoate  (cytosol)
   Genes: CP010523_2_4812

10. 3-octaprenyl-4-hydroxybenzoate carboxy-lyase, EC 4.1.1.98
   H+ + 3-Octaprenyl-4-hydroxybenzoate => CO2 + 2-Octaprenylphenol  (cytosol)
   Genes: CP010523_2_4887 or CP010523_2_999

11. rxn03394, EC 1.14.13.240
   H+ + O2 + NADPH + 2-Octaprenylphenol => H2O + NADP + 2-Octaprenyl-6-hydroxyphenol  (cytosol)
   Genes: CP010523_2_3677 or CP010523_2_766 or CP010523_2_767

12. rxn03894, EC 2.5.1.39
   4-Hydroxybenzoate + all-trans-Hexaprenyl diphosphate => PPi + H+ + 3-Hexaprenyl-4-hydroxybenzoate  (cytosol)
   Genes: CP010523_2_4812

13. solanesyl-diphosphate:4-hydroxybenzoate nonaprenyltransferase, EC 2.5.1.39
   4-Hydroxybenzoate + Solanesyl diphosphate => PPi + H+ + Nonaprenyl-4-hydroxybenzoate  (cytosol)
   Genes: CP010523_2_4812

14. 2-Octaprenyl-6-methoxy-benzoquinol methylase, EC 2.1.1.201
   S-Adenosyl-L-methionine + 2-Octaprenyl-6-methoxy-1,4-benzoquinol => H+ + S-Adenosyl-homocysteine + 2-Octaprenyl3-methyl-6-methoxy- 1,4-benzoquinol  (cytosol)
   Genes: CP010523_2_4895

15. R08774, EC 2.1.1.201
   S-Adenosyl-L-methionine + 2-Polyprenyl-6-methoxy-1,4-benzoquinone => H+ + S-Adenosyl-homocysteine + 2-Polyprenyl-3-methyl-6-methoxy-1,4-benzoquinone  (cytosol)
   Genes: CP010523_2_4895

Genes: CP010523_2_4895, CP010523_2_4887, CP010523_2_999, CP010523_2_3677, CP010523_2_766, CP010523_2_767, CP010523_2_1469, CP010523_2_4812